Gut microbiome atlas model msp_0396: Phosphonate and phosphinate metabolism
Organism: Adlercreutzia equolifaciens (metagenomic species pangenome msp_0396)
4 reactions.
The model file names no subsystems; reactions are grouped by the subsystem or pathway that their identifiers have in BiGG, VMH, KEGG or MetaCyc, so a group may be only a fragment of its pathway.

- Phosphoenolpyruvate -> H+ + 3-Phosphonopyruvate in the cytosol. Phosphoenolpyruvate 2,3-phosphonomutase (EC 5.4.2.9), no gene assigned.
- CTP + H+ + 2-Trimethylaminoethylphosphonate <-> PPi + CMP-2-trimethylaminoethylphosphonate in the cytosol. CTP:choline-phosphate cytidylyltransferase (EC 2.7.7.15), no gene assigned.
- Pyruvate + Ciliatine <-> L-Alanine + Phosphonoacetaldehyde in the cytosol. (2-Aminoethyl)phosphonate:pyruvate aminotransferase (EC 2.6.1.37), no gene assigned.
- Acetyl-CoA + Demethylphosphinothricin <-> CoA + N-Adpt in the cytosol. acetyl-CoA:demethylphosphinothricin N-acetyltransferase (EC 2.3.1.-, 2.3.1.183), no gene assigned.